Path2Models BMID000000140667: C5-Branched dibasic acid metabolism
Organism: Desulfotomaculum acetoxidans (strain ATCC 49208 / DSM 771 / VKM B-1644)
4 reactions and 10 genes.
The model assigns no subsystems; reactions are grouped by the KEGG pathway of their KEGG reaction, so a group may be only a fragment of its pathway. Arrows are two-way because the pipeline did not curate directions.

1. R03898 (MNXR15483_i), EC 4.2.1.35
   H2O + citraconate(2-) ⇌ D-erythro-3-methylmalate(2-)  (intracellular)
   Genes: Dtox_0596

2. (2R,3S)-3-methylmalate:NAD+ oxidoreductase (MNXR14719_i), EC 1.1.1.85, 1.1.1.n5
   NADH(2-) + CO(2) + 2-oxobutanoate ⇌ D-erythro-3-methylmalate(2-) + NAD(+)  (intracellular)
   Genes: Dtox_0597

3. (R)-2-Methylmalate hydro-lyase (MNXR7636_i), EC 4.2.1.35
   H2O + citraconate(2-) ⇌ D-citramalate(2-)  (intracellular)
   Genes: Dtox_0596

4. pyruvate:pyruvate acetaldehydetransferase (decarboxylating) (MNXR392_i), EC 2.2.1.6, 4.1.3.18
   H(+) + 2 pyruvate ⇌ CO(2) + 2-acetyllactate  (intracellular)
   Genes: Dtox_0590 or Dtox_0591 or Dtox_0594 or Dtox_3745 or MetaCyc_GHUF_606_MONOMER or MetaCyc_GHUF_607_MONOMER or MetaCyc_GHUF_610_MONOMER or MetaCyc_GHUF_3836_MONOMER